Glycine, serine and threonine metabolism in Streptococcus sanguinis SK405
Subsystem of 888817.3 (emmamglass/ProbioticsAndWomensHealth), a genome-scale metabolic model of Streptococcus sanguinis SK405. It holds 18 reactions and 25 genes.
The model file names no subsystems; reactions are grouped by the subsystem or pathway that their identifiers have in BiGG, VMH, KEGG or MetaCyc, so a group may be only a fragment of its pathway.
Identifiers like ssa:SSA_1943 are KEGG genes, often of other species, which seem to stand in for this genome's matching genes.

1. Aspartate Kinase (rxn27724_c), EC 2.7.2.4
   ATP + L-Aspartate ⇌ 4-Phospho-L-aspartate + ADP  (cytosol)
   Genes: ssa:SSA_1943

2. Aspartate-Semialdehyde Dehydrogenase (rxn33374_c), EC 1.2.1.11
   NADPH + H+ + 4-Phospho-L-aspartate ⇌ NADP + Phosphate + L-Aspartate4-semialdehyde  (cytosol)
   Genes: kci:CKCE_0405 or ssa:SSA_1194

3. L-2,4-diaminobutyrate:2-oxoglutarate 4-aminotransferase (rxn04786_c), EC 2.6.1.-, 2.6.1.76
   L-Aspartate4-semialdehyde + L-Glutamate ⇌ L-2,4-Diaminobutyrate + 2-Oxoglutarate  (cytosol)
   Genes: thk:CCZ27_04215

4. 3Php Transaminase (rxn20630_c), EC 2.6.1.52
   phosphoserine + 2-Oxoglutarate ⇌ 3-Phosphonooxypyruvate + L-Glutamate  (cytosol)
   Genes: ssa:SSA_1715

5. Phosphoglycerate Dehydrogenase (rxn31801_c), EC 1.1.1.95
   NAD + 3-Phosphoglycerate ⇌ NADH + H+ + 3-Phosphonooxypyruvate  (cytosol)
   Genes: ssa:SSA_1713

6. N2-acetyl-L-2,4-diaminobutanoate amidohydrolase (rxn16642_c), EC 3.5.1.-, 3.5.1.125
   H2O + (2S)-2-acetamido-4-aminobutanoate ⇌ Acetate + L-2,4-Diaminobutyrate  (cytosol)
   Genes: bprs:CK3_07620

7. Homoserine Dehydrogenase (rxn27933_c), EC 1.1.1.3
   NAD + L-Homoserine ⇌ NADH + H+ + L-Aspartate4-semialdehyde  (cytosol)
   Genes: ssa:SSA_1043

8. Homoserine Dehydrogenase (rxn27932_c), EC 1.1.1.3
   NADP + L-Homoserine ⇌ NADPH + H+ + L-Aspartate4-semialdehyde  (cytosol)
   Genes: ssa:SSA_1043

9. dihydrolipoylprotein:NAD+ oxidoreductase (rxn30386_c), EC 1.8.1.4
   Dihydrolipolprotein + NAD ⇌ Lipoylprotein + NADH + H+  (cytosol)
   Genes: ssa:SSA_1174 or ssa:SSA_1137

10. ATP:L-homoserine O-phosphotransferase (rxn38153_c), EC 2.7.1.39
   L-Homoserine + ATP → ADP + H+ + O-Phospho-L-homoserine  (cytosol)
   Genes: hsw:Hsw_PA0101 or ssa:SSA_1044

11. O-Phospho-L-homoserine phospho-lyase (adding water) (rxn31088_c), EC 4.2.3.1, 4.2.99.2
   O-Phospho-L-homoserine + H2O → L-Threonine + Phosphate  (cytosol)
   Genes: ssa:SSA_0095

12. L-serine dehydratase (rxn30143_c), EC 4.3.1.19
   L-Threonine → 2-Oxobutyrate + NH3  (cytosol)
   Genes: ssa:SSA_1967

13. R09800 (rxn16641_c), EC 3.5.4.44
   Ectoine + H2O ⇌ (2S)-2-acetamido-4-aminobutanoate  (cytosol)
   Genes: nbg:DV706_10725 or kpul:GXN76_11640

14. L-O-Phosphoserine phosphohydrolase (rxn30983_c), EC 3.1.3.3
   H2O + phosphoserine → Phosphate + L-Serine  (cytosol)
   Genes: ssa:SSA_0882 or tpd:Teth39_1163

15. 5,10-Methylenetetrahydrofolate:glycine hydroxymethyltransferase (rxn38130_c), EC 2.1.2.1
   L-Serine + Tetrahydrofolate ⇌ Glycine + H2O + 5-10-Methylenetetrahydrofolate  (cytosol)
   Genes: sgo:SGO_1151

16. Tryptophan Synthase (rxn33994_c), EC 4.2.1.20
   L-Serine + Indoleglycerol phosphate ⇌ H2O + L-Tryptophan + Glyceraldehyde3-phosphate  (cytosol)
   Genes: ssa:SSA_0631 or ssa:SSA_0637 or soi:I872_07425

17. L-Serine Ammonia-Lyase (rxn32961_c), EC 4.2.1.13, 4.3.1.17, 4.3.1.19
   L-Serine → NH3 + Pyruvate  (cytosol)
   Genes: ssa:SSA_1967 or ssa:SSA_2361 or ssa:SSA_2362

18. Cdp-Diacylglycerol:L-Serine 3-Phosphatidyltransferase (rxn06044_c), EC 2.7.8.8
   L-Serine + CDP-diacylglycerol ⇌ ps_BS + CMP + H+  (cytosol)
   Genes: ssa:SSA_1013